One subsystem of filtered-Reactions.tbl (DriesClose/Validation-PaRMMoSaHN), a genome-scale metabolic model of an organism or community that the file does not name: 12 reactions and 5 genes.

- Ribose 1-phosphate ⇌ ribose-5-phosphate in the cytosol. D-Ribose 1,5-phosphomutase (EC 5.4.2.7, 2.7.5.6), encoded by BPNJPA_00425 or BPNJPA_02975.
- alpha-D-Hexose 1-phosphate ⇌ alpha-D-Hexose 6-phosphate in the cytosol. alpha-D-Hexose 1-phosphate 1,6-phosphomutase (EC 5.4.2.2, 2.7.5.1), encoded by BPNJPA_02975.
- Phosphate + Starch → Glucose-1-phosphate + Amylose in the cytosol. 1,4-alpha-D-Glucan:orthophosphate alpha-D-glucosyltransferase (EC 2.4.1.1), encoded by BPNJPA_01010 or BPNJPA_01015 or BPNJPA_03640.
- Glucose-1-phosphate ⇌ D-glucose-6-phosphate in the cytosol. alpha-D-Glucose 1-phosphate 1,6-phosphomutase (EC 5.4.2.2, 2.7.5.1), encoded by BPNJPA_02975.
- Phosphate + branching glycogen ⇌ Glucose-1-phosphate + glycogen(n-1)branch in the cytosol. glycogen phosphorylase (EC 2.4.1.1), encoded by BPNJPA_01010 or BPNJPA_01015 or BPNJPA_03640.
- Glucose-1-phosphate ⇌ beta-D-Glucose 6-phosphate in the cytosol. alpha-D-glucose 1,6-phosphomutase (EC 5.4.2.2, 2.7.5.1), encoded by BPNJPA_02975.
- Maltose + Amylotriose ⇌ D-Glucose + Maltotetraose in the cytosol. Amylomaltase (maltotriose) (EC 2.4.1.25, 2.4.1.3), encoded by BPNJPA_01010 or BPNJPA_01015.
- Maltose + Maltotetraose ⇌ D-Glucose + Maltopentaose in the cytosol. Amylomaltase (maltotetraose) (EC 2.4.1.25, 2.4.1.3), encoded by BPNJPA_01010 or BPNJPA_01015.
- Maltose + Maltopentaose ⇌ D-Glucose + Maltohexaose in the cytosol. Amylomaltase (maltopentaose) (EC 2.4.1.25, 2.4.1.3), encoded by BPNJPA_01010 or BPNJPA_01015.
- Maltose + Maltohexaose ⇌ D-Glucose + Maltoheptaose in the cytosol. Amylomaltase (maltohexaose) (EC 2.4.1.25, 2.4.1.3), encoded by BPNJPA_01010 or BPNJPA_01015.
- Ribose 1-phosphate ⇌ alpha-D-Ribose 5-phosphate in the cytosol. D-Ribose 1,5-phosphomutase (EC 5.4.2.7, 2.7.5.6), encoded by BPNJPA_00425 or BPNJPA_02975.
- Phosphate + Dextrin → Glucose-1-phosphate + Amylose in the cytosol. R06185 (EC 2.4.1.1), encoded by BPNJPA_01010 or BPNJPA_01015 or BPNJPA_03640.

Genes: BPNJPA_02975, BPNJPA_00425, BPNJPA_01010, BPNJPA_01015, BPNJPA_03640

Subsystem: glycogen degradation II